One subsystem of AGORA 1.03 Haemophilus haemolyticus M19501, a genome-scale metabolic model of Haemophilus haemolyticus M19501: 19 reactions and 11 genes.

1. S-adenosylmethione:2-demthylmenaquinole methyltransferase (menaquinone 8), EC 2.1.1.163
   2-Demethylmenaquinol 8 + S-Adenosyl-L-methionine -> S-Adenosyl-L-homocysteine + H+ + Menaquinol 8  (cytosol)
   Genes: 1028803.3.peg.925

2. S-adenosylmethione:2-demthylmenaquinone methyltransferase (menaquinone 8)
   2-Demethylmenaquinone 8 + S-Adenosyl-L-methionine <-> S-Adenosyl-L-homocysteine + H+ + Menaquinone 8  (cytosol)
   Genes: g.23309.CDS.537 or g.23309.CDS.466

3. 2-heptaprenyl-1,4-naphthoquinone methyltransferase (EC 2.1.1.163)
   S-Adenosyl-L-methionine + Demethylphylloquinone <-> S-Adenosyl-L-homocysteine + H+ + phylloquinone  (cytosol)
   Genes: g.23309.CDS.537 or g.23309.CDS.466

4. Hydroxybenzoate octaprenyltransferase, EC 2.5.1.39
   4-hydroxybenzoate + all-trans-Octaprenyl diphosphate -> 3-Octaprenyl-4-hydroxybenzoate + Diphosphate  (cytosol)
   Genes: unknown gene

5. Octaprenyl-hydroxybenzoate decarboxylase, EC 4.1.1.98
   3-Octaprenyl-4-hydroxybenzoate + H+ -> 2-Octaprenylphenol + CO2  (cytosol)
   Genes: unknown gene

6. 2-Octaprenylphenol hydroxylase (anaerobic)
   2-Octaprenylphenol + 2 ATP + 3 H2O + NAD+ -> 2-Octaprenyl-6-hydroxyphenol + 2 ADP + 3 H+ + NADH + 2 phosphate  (cytosol)

7. 2-octaprenyl-6-hydroxyphenol methylase, EC 2.1.1.222
   2-Octaprenyl-6-hydroxyphenol + S-Adenosyl-L-methionine -> 2-Octaprenyl-6-methoxyphenol + S-Adenosyl-L-homocysteine + H+  (cytosol)
   Genes: unknown gene

8. 2-octaprenyl-6-methoxyphenol hydroxylase (anaerobic)
   2-Octaprenyl-6-methoxyphenol + 2 ATP + 3 H2O + NAD+ -> 2-Octaprenyl-6-methoxy-1,4-benzoquinol + 2 ADP + 3 H+ + NADH + 2 phosphate  (cytosol)

9. 2-Octaprenyl-6-methoxy-benzoquinol methylase, EC 2.1.1.201
   2-Octaprenyl-6-methoxy-1,4-benzoquinol + S-Adenosyl-L-methionine -> 2-Octaprenyl-3-methyl-6-methoxy- 1,4-benzoquinol + S-Adenosyl-L-homocysteine + H+  (cytosol)
   Genes: 1028803.3.peg.925

10. 2-Octaprenyl-3-methyl-6-methoxy-1,4-benzoquinol hydroxylase (anaerobic)
   2-Octaprenyl-3-methyl-6-methoxy- 1,4-benzoquinol + 2 ATP + 3 H2O + NAD+ -> 2-Octaprenyl-3-methyl-5-hydroxy-6-methoxy-1,4-benzoquinol + 2 ADP + 3 H+ + NADH + 2 phosphate  (cytosol)

11. 3-Dimethylubiquinonol 3-methyltransferase, EC 2.1.1.64
   2-Octaprenyl-3-methyl-5-hydroxy-6-methoxy-1,4-benzoquinol + S-Adenosyl-L-methionine -> S-Adenosyl-L-homocysteine + H+ + Ubiquinol-8  (cytosol)

12. isochorismate synthase, EC 5.4.4.2
   chorismate <-> Isochorismate  (cytosol)
   Genes: 1028803.3.peg.770

13. 2-succinyl-5-enolpyruvyl-6-hydroxy-3-cyclohexene-1-carboxylic-acid synthase
   2-Oxoglutarate + H+ + Isochorismate -> 2-Succinyl-5-enolpyruvyl-6-hydroxy-3-cyclohexene-1-carboxylate + CO2  (cytosol)
   Genes: 1028803.3.peg.771

14. 2-succinyl-6-hydroxy-2,4-cyclohexadiene-1-carboxylate synthase, EC 4.2.99.20
   2-Succinyl-5-enolpyruvyl-6-hydroxy-3-cyclohexene-1-carboxylate -> 2-Succinyl-6-hydroxy-2,4-cyclohexadiene-1-carboxylate + pyruvate  (cytosol)
   Genes: 1028803.3.peg.772

15. O-succinylbenzoate-CoA synthase, EC 4.2.1.113
   2-Succinyl-6-hydroxy-2,4-cyclohexadiene-1-carboxylate -> H2O + o-Succinylbenzoate  (cytosol)
   Genes: 1028803.3.peg.604

16. o-succinylbenzoate-CoA ligase, EC 6.2.1.26
   ATP + CoA + o-Succinylbenzoate -> AMP + Diphosphate + O-Succinylbenzoyl-CoA  (cytosol)
   Genes: 1028803.3.peg.429

17. 1,4-dihydroxy-2-naphthoyl-CoA synthase
   H+ + O-Succinylbenzoyl-CoA -> 1,4-Dihydroxy-2-naphthoyl-CoA + H2O  (cytosol)
   Genes: 1028803.3.peg.605

18. naphthoate synthase, EC 4.1.3.36
   O-Succinylbenzoyl-CoA -> CoA + 1,4-Dihydroxy-2-naphthoate  (cytosol)
   Genes: g.23309.CDS.96

19. 1,4-dihydroxy-2-naphthoate octaprenyltransferase
   1,4-Dihydroxy-2-naphthoate + all-trans-Octaprenyl diphosphate -> 2-Demethylmenaquinone 8 + CO2 + H+ + Diphosphate  (cytosol)
   Genes: 1028803.3.peg.523

Subsystem: Ubiquinone and other terpenoid-quinone biosynthesis